Citric Acid Cycle in Parvimonas micra KCOM 1535 ChDC B708
Subsystem of EMBL GEMs Parvimonas micra KCOM 1535 ChDC B708, a genome-scale metabolic model of Parvimonas micra KCOM 1535 ChDC B708. It holds 3 reactions and 1 gene.
The model file names no subsystems; reactions are grouped by the subsystem or pathway that their identifiers have in BiGG, VMH, KEGG or MetaCyc, so a group may be only a fragment of its pathway.

1. FRD, EC 1.3.5.1
   FADH2 + Fumarate → FAD + Succinate  (cytosol)

2. Succinyl-CoA synthetase (ADP-forming), EC 6.2.1.5
   ATP + CoA + Succinate ⇌ ADP + Phosphate + Succinyl-CoA  (cytosol)

3. Fumarase, EC 4.2.1.2
   Fumarate + H2O ⇌ L-Malate  (cytosol)
   Genes: WP_041953252.1